Organism: Saccharomyces cerevisiae S288C
Source: YMDB

Reactions of these enzymes among the pathway's metabolites:
1. PA(16:1(9Z)/16:1(11Z)) + Hydrogen Ion + Cytidine triphosphate => Pyrophosphate + CDP-DG(16:1(9Z)/16:1(11Z)); enzyme: Phosphatidate cytidylyltransferase (CDS1), Phosphatidate cytidylyltransferase, mitochondrial (TAM41)
2. CDP-DG(16:1(9Z)/16:1(11Z)) + Glycerol 3-phosphate => PGP(16:1(9Z)/16:1(11Z)) + Hydrogen Ion + Cytidine monophosphate; enzyme: CDP-diacylglycerol--glycerol-3-phosphate 3-phosphatidyltransferase (PGS1)
3. PGP(16:1(9Z)/16:1(11Z)) + Water => Phosphate + PG(16:1(9Z)/16:1(11Z)); enzyme: Phosphatidylglycerophosphatase GEP4, mitochondrial (GEP4)
4. PG(16:1(9Z)/16:1(11Z)) + CDP-DG(16:1(11Z)/22:1(9Z)) => Cytidine monophosphate + Hydrogen Ion + CL(16:1(9Z)/16:1(11Z)/16:1(11Z)/22:1(9Z)); enzyme: Cardiolipin synthase (CRD1)
5. CL(16:1(9Z)/16:1(11Z)/16:1(11Z)/22:1(9Z)) => 1-MLCL(0:0/16:0/16:0/16:0); enzyme: Cld1p (N1P9W4)
6. 2-MLCL(16:0/16:0/16:0/0:0) => CL(16:1(9Z)/16:1(11Z)/16:1(11Z)/22:1(9Z)); enzyme: Taz1p (N1NWI7)

Proteins:
Probable 1-acyl-sn-glycerol-3-phosphate acyltransferase (SLC1, YDL052C, P33333); Glycerol-3-phosphate O-acyltransferase 1 (GPT1, YBL011W, P32784); Glycerol-3-phosphate O-acyltransferase 2 (GPT2, YKR067W, P36148); Lysophospholipid acyltransferase (ALE1, YOR175C, Q08548); CDP-diacylglycerol--glycerol-3-phosphate 3-phosphatidyltransferase (PGS1, YCL004W, P25578); Phosphatidate cytidylyltransferase (CDS1, YBR029C, P38221); Cardiolipin synthase (CRD1, YDL142C, Q07560); Lipase 5 (TGL5, YOR081C, Q12043); Lipase 4 (TGL4, YKR089C, P36165); Phosphatidylglycerophosphatase GEP4, mitochondrial (GEP4, YHR100C, P38812); Taz1p (N1NWI7); Cld1p (N1P9W4); Mitochondrial distribution and morphology protein 35 (MDM35, YKL053C-A, O60200); Mitochondrial distribution and morphology protein 10 (MDM10, YAL010C, P18409); Maintenance of mitochondrial morphology protein 1 (MMM1, YLL006W, P41800); Mitochondrial distribution and morphology protein 34 (MDM34, YGL219C, P53083); Phosphatidate cytidylyltransferase, mitochondrial (TAM41, YGR046W, P53230); Protein UPS1, mitochondrial (UPS1, YLR193C, Q05776); Lysophosphatidic acid:oleoyl-CoA acyltransferase 1 (LOA1, YPR139C, Q06508); Mitochondrial distribution and morphology protein 12 (MDM12, YOL009C, Q92328)

Metabolites:
Coenzyme A; Glycerol 3-phosphate; Pyrophosphate; LPA(16:0/0:0); Cytidine triphosphate; Palmityl-CoA; Dihydroxyacetone phosphate; Cytidine monophosphate; NADPH; NADP; hexadec-2-enoyl-CoA; palmitoyl-CoA; hydron; water; phosphate; PA(16:0/16:1(9Z)); CL(16:1(9Z)/16:1(11Z)/16:1(11Z)/22:1(9Z)); 1-MLCL(0:0/16:0/16:0/16:0); 2-MLCL(16:0/16:0/16:0/0:0); CDP-DG(16:1(11Z)/22:1(9Z)); CDP-DG(16:1(9Z)/16:1(11Z)); PA(16:1(9Z)/16:1(11Z)); PGP(16:1(9Z)/16:1(11Z)); PG(16:1(9Z)/16:1(11Z)); Glycerone phosphate

Pathway: Cardiolipin Biosynthesis CL(16:1(9Z)/16:1(11Z)/16:1(11Z)/22:1(9Z)) (PW012796)